SRR9205910.asm1 (Gibbons-Lab/2021_microbiome_course_data): Folate biosynthesis
Organism: an organism or community that the file does not name
6 reactions and 3 genes.
The model file names no subsystems; reactions are grouped by the subsystem or pathway that their identifiers have in BiGG, VMH, KEGG or MetaCyc, so a group may be only a fragment of its pathway.

1. Dihydrofolate:NAD+ oxidoreductase, EC 1.5.1.3
   Folate + H+ + NADH → 7,8-Dihydrofolate + NAD+  (cytosol)
   Genes: k141_1_100 or k141_1_101

2. Dihydroneopterin aldolase
   Dihydroneopterin → 2 Amino 4 hydroxy 6 hydroxymethyl 7 8 dihydropteridine + Glycolaldehyde  (cytosol)

3. Dihydropteroate synthase
   2 Amino 4 hydroxy 6 hydroxymethyl 7 8 dihydropteridine + 4-Aminobenzoate → Dihydropteroate + H2O  (cytosol)
   Genes: k141_38_204

4. PABB, EC 2.6.1.85
   Chorismate + Ammonium → 4-amino-4-deoxychorismate + H2O  (cytosol)

5. 5,6,7,8-Tetrahydrofolate:NAD+ oxidoreductase, EC 1.5.1.3
   Folate + 2 H+ + 2 NADH → 2 NAD+ + 5,6,7,8-Tetrahydrofolate  (cytosol)
   Genes: k141_1_100 or k141_1_101

6. 5,6,7,8-Tetrahydrofolate:NADP+ oxidoreductase, EC 1.5.1.3
   Folate + 2 H+ + 2 NADPH → 2 NADP+ + 5,6,7,8-Tetrahydrofolate  (cytosol)
   Genes: k141_1_100 or k141_1_101

Genes: k141_1_100, k141_1_101, k141_38_204